S-methyl-5-thio-alpha-D-ribose 1-phosphate degradation II in an organism or community that the file does not name
Subsystem of GCA_001729785.1 (dienerlab/2026_strain_course), a genome-scale metabolic model of an organism or community that the file does not name. It holds 5 reactions and 5 genes.

- MTTL + O-Acetyl-L-homoserine → H+ + L-Methionine + Acetate in the cytosol. O-acetyl-L-homoserine:methanethiol 3-amino-3-carboxypropyltransferase (EC 2.5.1.49), encoded by CP017183_1_1833. KEGG R00651; MetaNetX MNXR95634.
- O-Acetyl-L-homoserine + H2S → Acetate + Homocysteine in the cytosol. O-acetyl-L-homoserine:hydrogen sulfide S-(3-amino-3-carboxypropyl)transferase (EC 2.5.1.49), encoded by CP017183_1_1833. KEGG R01287; MetaNetX MNXR95631.
- methylthioribose-1-phosphate ⇌ methylthioribulose-1-phosphate in the cytosol. 5-Methylthio-5-deoxy-D-ribose-1-phosphate ketol-isomerase (EC 5.3.1.23), encoded by CP017183_1_1140. KEGG R04420; MetaNetX MNXR101759.
- O-Acetyl-L-serine + H2S2O3 + trdrd → H+ + Acetate + L-Cysteine + Sulfite + trdox in the cytosol. O3-acetyl-L-serine:thiosulfate 2-amino-2-carboxyethyltransferase (reducing, L-cysteine-forming) (EC 2.5.1.47), encoded by CP017183_1_1833 or CP017183_1_1834 or CP017183_1_3048 or CP017183_1_3053. KEGG R04859; MetaNetX MNXR95636.
- 5-Deoxyribose-1-phosphate ⇌ 5-deoxy-D-ribulose-1-phosphate-c0 in the cytosol. S-methyl-5-thioribose-1-phosphate isomerase (EC 5.3.1.23), encoded by CP017183_1_1140.